One subsystem of bin51.fa_assembly.RAST.mdl (vicru93/Community-scale-metabolic-modelling-in-AD), a genome-scale metabolic model of an organism or community that the file does not name: 3 reactions.
The model file names no subsystems; reactions are grouped by the subsystem or pathway that their identifiers have in BiGG, VMH, KEGG or MetaCyc, so a group may be only a fragment of its pathway.

1. hydrogen transport via diffusion (extracellular to periplasm)
   H2 [cytosol] <=> H2 [extracellular space]

2. h2s transport (periplasm)
   H2S [cytosol] <=> H2S [extracellular space]

3. thiosulfate transport via diffusion (extracellular to periplasm)
   H2S2O3 [cytosol] <=> H2S2O3 [extracellular space]

Subsystem: Transport, Outer Membrane Porin